E. coli iJR904 (bioasp/meneco-pp), a genome-scale metabolic model of an organism or community that the file does not name: subsystems with one or two reactions
The model file names no subsystems; reactions are grouped by the subsystem or pathway that their identifiers have in BiGG, VMH, KEGG or MetaCyc, so a group may be only a fragment of its pathway.

Alternate Carbon
1. Aconitate isomerase (spontaneous) (ACONIs), EC 5.3.3.7
   acon-T ⇌ acon-C  (cytosol)

Biomass and maintenance functions
1. ATP maintenance requirement (ATPM), EC 3.6.1.15, 3.6.1.3, 3.6.1.5
   ATP C10H12N5O13P3 + H2O → ADP C10H12N5O10P2 + H+ + Phosphate  (cytosol)

Glycine, serine and threonine metabolism
1. Betaine-aldehyde dehydrogenase (BETALDHx), EC 1.2.1.8
   Betaine aldehyde + H2O + NAD+ → 2 H+ + Glycine betaine + NADH  (cytosol)

Sulfite metabolism
1. Cyanide sulfurtransferase (CYANST), EC 2.8.1.1
   Hydrogen cyanide + Thiosulfate → Sulfite + Thiocyanate + H+  (cytosol)

Glutamate metabolism
1. Glutaminase (GLUN), EC 1.4.1.13, 1.4.7.1, 3.5.1.2
   gln-L + H2O → glu-L + Ammonium  (cytosol)

Butanoate metabolism
1. HCO3 equilibration reaction (HCO3E), EC 4.2.1.1
   CO2 + H2O ⇌ H+ + Bicarbonate  (cytosol)

Propanoate metabolism
1. MICITD
   Cis-2-Methylaconitate + H2O → Methylisocitrate  (cytosol)

Respiration
1. PPK2r
   ATP C10H12N5O13P3 + Diphosphate ⇌ ADP C10H12N5O10P2 + Inorganic triphosphate  (cytosol)

Sulfur metabolism
1. SULRi
   5 H+ + 3 NADPH + Sulfite → Hydrogen sulfide + 3 NADP+ + 3 H2O  (cytosol)

Cofactor and Prosthetic Group Metabolism
1. Hydrogen peroxide reductase (thioredoxin) (THIORDXi), EC 1.11.1.15, 1.11.1.16
   Hydrogen peroxide + Reduced thioredoxin → 2 H2O + Oxidized thioredoxin  (cytosol)

Transport, periplasmatic
1. THMDt2rpp
   H+ [periplasm] + Thymidine C10H14N2O5 [periplasm] ⇌ Thymidine C10H14N2O5 [cytosol] + H+ [cytosol]
2. URAt2rpp
   H+ [periplasm] + Uracil [periplasm] ⇌ H+ [cytosol] + Uracil [cytosol]

Nucleotides and nucleic acids
1. Uricase (URIC), EC 1.7.3.3
   2 H2O + O2 + Urate C5H4N4O3 → CO2 + Hydrogen peroxide + Allantoin  (cytosol)